One subsystem of Path2Models BMID000000140688, a genome-scale metabolic model of Thermococcus barophilus (strain DSM 11836 / MP): 4 reactions and 7 genes.
The model assigns no subsystems; reactions are grouped by the KEGG pathway of their KEGG reaction, so a group may be only a fragment of its pathway. Arrows are two-way because the pipeline did not curate directions.

- H(+) + L-dopa zwitterion <-> CO(2) + dopamine in the intracellular. 3,4-Dihydroxy-L-phenylalanine carboxy-lyase (EC 4.1.1.25, 4.1.1.28), encoded by mfnA.
- H(+) + L-tyrosine zwitterion <-> CO(2) + tyramine in the intracellular. L-tyrosine carboxy-lyase (tyramine-forming) (EC 4.1.1.25, 4.1.1.28), encoded by mfnA or MetaCyc_GH3I_1977_MONOMER.
- 2-oxoglutarate + L-tyrosine zwitterion <-> 3-(4-hydroxyphenyl)pyruvate + L-glutamate in the intracellular. L-tyrosine:2-oxoglutarate aminotransferase (EC 2.6.1.1, 2.6.1.5, 2.6.1.57, 2.6.1.9), encoded by TERMP_RS02140 or TERMP_RS06370 or hisC or TERMP_RS02695 or MetaCyc_GH3I_1330_MONOMER.
- H(+) + H2O + dioxygen + L-tyrosine zwitterion <-> H(+) + NH4(+) + 3-(4-hydroxyphenyl)pyruvate + hydrogen peroxide in the intracellular. L-Tyrosine:oxygen oxidoreductase (deaminating) (EC 1.4.3.2), encoded by TERMP_RS02140 or hisC or TERMP_RS02695 or TERMP_RS06370.

Subsystem: Isoquinoline alkaloid biosynthesis